Styrene degradation in Bordetella pertussis (strain CS)
Subsystem of Path2Models BMID000000141480, a genome-scale metabolic model of Bordetella pertussis (strain CS). It holds 4 reactions and 6 genes.
The model assigns no subsystems; reactions are grouped by the KEGG pathway of their KEGG reaction, so a group may be only a fragment of its pathway. Arrows are two-way because the pipeline did not curate directions.

- H(+) + 4-maleylacetoacetate <=> homogentisate + dioxygen in the intracellular. Homogentisate:oxygen 1,2-oxidoreductase (decyclizing) (EC 1.13.11.5), encoded by BPTD_3096. KEGG R02519.
- H2O + 4-fumarylacetoacetate(2-) <=> H(+) + acetoacetate + fumarate(2-) in the intracellular. 4-fumarylacetoacetate fumarylhydrolase (EC 3.7.1.2), encoded by BPTD_3097. KEGG R01364.
- H(+) + H2O + 2-phenylacetamide <=> H(+) + NH4(+) + phenylacetate in the intracellular. 2-phenylacetamide amidohydrolase (EC 3.5.1.4), encoded by BPTD_0499 or BPTD_0725 or BPTD_1804 or BPTD_2007. KEGG R02540.
- H2O + acrylamide <=> acrylate + NH4(+) in the intracellular. R05551 (EC 3.5.1.4, 3.5.1.49), encoded by BPTD_0499 or BPTD_0725 or BPTD_1804 or BPTD_2007. KEGG R05551.